One subsystem of iMM904_peroxisome_gpd1-updated_fbc2 (silicolife/yeastchassis), a genome-scale metabolic model of Saccharomyces cerevisiae S288C: 14 reactions and 6 genes.

1. 4 amino 5 hydroxymethyl 2 methylpyrimidine synthetase
   5 amino 1 5 phospho D ribosyl imidazole + 2 H => 4 Amino 5 hydroxymethyl 2 methylpyrimidine + Glycolaldehyde + Phosphate  (cytosol)

2. hydroxymethylpyrimidine kinase ATP, EC 2.7.1.49
   4 Amino 5 hydroxymethyl 2 methylpyrimidine + ATP => 4 Amino 2 methyl 5 phosphomethylpyrimidine + ADP + H  (cytosol)
   Genes: THI20 [YOL055C] or THI21 [YPL258C] or THI22 [YPR121W]

3. phosphomethylpyrimidine kinase, EC 2.7.4.7
   4 Amino 2 methyl 5 phosphomethylpyrimidine + ATP => 2 Methyl 4 amino 5 hydroxymethylpyrimidine diphosphate + ADP  (cytosol)
   Genes: THI20 [YOL055C] or THI21 [YPL258C]

4. thiamine phosphate diphosphorylase, EC 2.5.1.3
   2 Methyl 4 amino 5 hydroxymethylpyrimidine diphosphate + 4 Methyl 5 2 phosphoethyl thiazole + H => Diphosphate + Thiamin monophosphate  (cytosol)
   Genes: THI6 [YPL214C]

5. thiamin phosphatase, EC 3.1.3.2
   H2O + Thiamin monophosphate => Phosphate + Thiamin  (cytosol)

6. thiamine diphosphokinase, EC 2.7.6.2
   ATP + Thiamin => AMP + H + Thiamine diphosphate  (cytosol)
   Genes: THI80 [YOR143C]

7. thiamine diphosphate kinase, EC 2.7.4.15
   ATP + Thiamine diphosphate => ADP + Thiamin triphosphate  (cytosol)
   Genes: THI80 [YOR143C]

8. thiamine phosphate kinase, EC 2.7.4.16
   ATP + Thiamin monophosphate <=> ADP + Thiamine diphosphate  (cytosol)

9. thiaminase, EC 3.5.99.2
   H2O + Thiamin => 4 Amino 5 hydroxymethyl 2 methylpyrimidine + 4 Methyl 5 2 hydroxyethyl thiazole + H  (cytosol)

10. hydroxyethylthiazole kinase, EC 2.7.1.50
   4 Methyl 5 2 hydroxyethyl thiazole + ATP => 4 Methyl 5 2 phosphoethyl thiazole + ADP + H  (cytosol)
   Genes: THI6 [YPL214C]

11. thiamin diphosphatase extracellular, EC 3.1.3.2
   2 H2O + Thiamine diphosphate => H + 2 Phosphate + Thiamin  (extra_organism)
   Genes: PHO3 [YBR092C]

12. thiamin phosphatase extracellular, EC 3.1.3.2
   H2O + Thiamin monophosphate => Phosphate + Thiamin  (extra_organism)
   Genes: PHO3 [YBR092C]

13. thiazole phosphate synthesis xylulose 5 phosphate yeast specific
   O Acetyl L homoserine + L Cysteine + Glycine + H + D Xylulose 5 phosphate => 4 Aminobutanoate + 4 Methyl 5 2 phosphoethyl thiazole + Acetate + CO2 + 3 H2O + Ammonium + Pyruvate  (cytosol)

14. thiazole phosphate synthesis ribose 5 phosphate yeast specifc
   O Acetyl L homoserine + L Cysteine + Glycine + H + alpha D Ribose 5 phosphate => 4 Aminobutanoate + 4 Methyl 5 2 phosphoethyl thiazole + Acetate + CO2 + 3 H2O + Ammonium + Pyruvate  (cytosol)

Genes: THI6, THI20, THI21, THI22, PHO3, THI80

Subsystem: Thiamine Metabolism